Amino sugar and nucleotide sugar metabolism in Yarrowia lipolytica CLIB122
Subsystem of blankName (JBiaggi/GECKO), a genome-scale metabolic model of Yarrowia lipolytica CLIB122. It holds 22 reactions and 16 genes.

1. ATP:D-glucosamine 6-phosphotransferase
   ATP + D-glucosamine + 0.0137102 prot_Q6CDL9 → H+_p+1 + ADP + alpha-D-glucosamine 6-phosphate  (cytoplasm)
   Genes: YALI0B22924g

2. UDP-N-acetylglucosamine diphosphorylase
   H+_p+1 + UTP + N-acetyl-alpha-D-glucosamine 1-phosphate + 0.761001 prot_Q6C776 → diphosphate + UDP-N-acetyl-alpha-D-glucosamine  (cytoplasm)
   Genes: YALI0E03146g

3. UDP-N-acetylglucosamine diphosphorylase (reversible)
   diphosphate + UDP-N-acetyl-alpha-D-glucosamine + 0.955868 prot_Q6C776 → H+_p+1 + UTP + N-acetyl-alpha-D-glucosamine 1-phosphate  (cytoplasm)
   Genes: YALI0E03146g

4. N-acetylglucosamine-6-phosphate synthase (reversible)
   H+_p+1 + coenzyme A + N-acetyl-D-glucosamine 6-phosphate + 14.1654 prot_Q6C8F2 → alpha-D-glucosamine 6-phosphate + acetyl-CoA  (cytoplasm)
   Genes: YALI0D20152g

5. glucosamine-6-phosphate deaminase
   H2O + alpha-D-glucosamine 6-phosphate + 0.844042 prot_standard → D-fructose 6-phosphate + ammonium  (cytoplasm)

6. glutamine-fructose-6-phosphate transaminase
   L-glutamine + D-fructose 6-phosphate + 0.60144 prot_Q6CDT1 → L-glutamate + alpha-D-glucosamine 6-phosphate  (cytoplasm)
   Genes: YALI0B21428g

7. N-acetylglucosamine-6-phosphate synthase
   alpha-D-glucosamine 6-phosphate + acetyl-CoA + 0.138933 prot_Q6C8F2 → H+_p+1 + coenzyme A + N-acetyl-D-glucosamine 6-phosphate  (cytoplasm)
   Genes: YALI0D20152g

8. phosphoacetylglucosamine mutase
   N-acetyl-D-glucosamine 6-phosphate + 1.15451 prot_Q6C454 → N-acetyl-alpha-D-glucosamine 1-phosphate  (cytoplasm)
   Genes: YALI0E29579g

9. phosphoacetylglucosamine mutase (reversible)
   N-acetyl-alpha-D-glucosamine 1-phosphate + 4.00237 prot_Q6C454 → N-acetyl-D-glucosamine 6-phosphate  (cytoplasm)
   Genes: YALI0E29579g

10. N-Acetyl-D-glucosamine-6-phosphate amidohydrolase
   H2O + N-acetyl-D-glucosamine 6-phosphate + 5.45725 prot_F2Z672 → acetate + alpha-D-glucosamine 6-phosphate  (cytoplasm)
   Genes: YALI0B22308g

11. phosphoglucosamine mutase (reversible)
   alpha-D-glucosamine 6-phosphate + 3.53421 prot_Q6C454 → alpha-D-glucosamine 1-phosphate  (cytoplasm)
   Genes: YALI0E29579g

12. phosphoglucosamine mutase
   alpha-D-glucosamine 1-phosphate + 3.67551 prot_Q6C454 → alpha-D-glucosamine 6-phosphate  (cytoplasm)
   Genes: YALI0E29579g

13. N-Acetyl-D-glucosamine-6-phosphate amidohydrolase
   H2O + N-acetyl-D-glucosamine 6-phosphate + 5.88202 prot_Q6C5S9 → acetate + alpha-D-glucosamine 6-phosphate  (cytoplasm)
   Genes: YALI0E15488g

14. N-Acetyl-D-glucosamine-6-phosphate amidohydrolase
   H2O + N-acetyl-D-glucosamine 6-phosphate + 3.35212 prot_Q6C584 → acetate + alpha-D-glucosamine 6-phosphate  (cytoplasm)
   Genes: YALI0E20207g

15. chitin synthase
   UDP-N-acetyl-alpha-D-glucosamine + 5.20386 prot_Q6CEE3 → H+_p+1 + UDP + chitin_H2O(C8H13NO5)n  (cytoplasm)
   Genes: YALI0B16324g

16. chitin deacetylase
   H2O [cytoplasm] + chitin_H2O(C8H13NO5)n [cytoplasm] + 0.0918731 prot_Q6BZU4 [cytoplasm] → H+_p+1 [cytoplasm] + acetate [cytoplasm] + chitosan_H2O(C6H12NO4)n [cell envelope]
   Genes: YALI0F30833g

17. chitin synthase
   UDP-N-acetyl-alpha-D-glucosamine + 13.8319 prot_Q6C7R6 → H+_p+1 + UDP + chitin_H2O(C8H13NO5)n  (cytoplasm)
   Genes: YALI0D25938g

18. chitin synthase
   UDP-N-acetyl-alpha-D-glucosamine + 1.48777 prot_Q6CAF6 → H+_p+1 + UDP + chitin_H2O(C8H13NO5)n  (cytoplasm)
   Genes: YALI0D03179g

19. chitin synthase
   UDP-N-acetyl-alpha-D-glucosamine + 1.52449 prot_Q6CAU0 → H+_p+1 + UDP + chitin_H2O(C8H13NO5)n  (cytoplasm)
   Genes: YALI0C24354g

20. chitin synthase
   UDP-N-acetyl-alpha-D-glucosamine + 36.3523 prot_Q6C6D3 → H+_p+1 + UDP + chitin_H2O(C8H13NO5)n  (cytoplasm)
   Genes: YALI0E10417g

21. chitin synthase
   UDP-N-acetyl-alpha-D-glucosamine + 25.9631 prot_Q6C504 → H+_p+1 + UDP + chitin_H2O(C8H13NO5)n  (cytoplasm)
   Genes: YALI0E22198g

22. chitin synthase
   UDP-N-acetyl-alpha-D-glucosamine + 18.792 prot_Q6C012 → H+_p+1 + UDP + chitin_H2O(C8H13NO5)n  (cytoplasm)
   Genes: YALI0F28655g

Genes: YALI0E03146g, YALI0F30833g, YALI0B16324g, YALI0D25938g, YALI0D03179g, YALI0C24354g, YALI0E10417g, YALI0E22198g, YALI0F28655g, YALI0B21428g, YALI0D20152g, YALI0E29579g, YALI0B22924g, YALI0B22308g, YALI0E15488g, YALI0E20207g